One subsystem of Lactobacillus plantarum strain LPL-1 (Tjmoutinho/Lactobacillus), a genome-scale metabolic model of Lactiplantibacillus plantarum: 3 reactions and 2 genes.
The model file names no subsystems; reactions are grouped by the subsystem or pathway that their identifiers have in BiGG, VMH, KEGG or MetaCyc, so a group may be only a fragment of its pathway.

reaction | equation | compartment | EC | gene rule | PMID
1D-myo-Inositol 1-phosphate phosphohydrolase | H2O + Inositol 1-phosphate -> Phosphate + L-Inositol | cytosol | 3.1.3.25 | 1590_._482_._peg_._1218 | -
1D-myo-Inositol 4-phosphate phosphohydrolase | H2O + Inositol 4-phosphate -> Phosphate + L-Inositol | cytosol | 3.1.3.25 | 1590_._482_._peg_._1218 | -
2,4,6/3,5-Pentahydroxycyclohexanone hydro-lyase | 2-Inosose -> H2O + DKDI | cytosol | 4.2.1.44 | 1590_._482_._peg_._3155 | -

Genes: 1590_._482_._peg_._1218, 1590_._482_._peg_._3155

Subsystem: Inositol phosphate metabolism